AGORA2 Campylobacter jejuni subsp jejuni LMG 9081: CoA synthesis
Organism: Campylobacter jejuni subsp jejuni LMG 9081
12 reactions and 11 genes.

1. acyl-carrier protein synthase, EC 2.7.8.7
   apoprotein + CoA → acyl carrier protein + H+ + adenosine 3,5-bismonophosphate(4-)  (cytosol)
   Genes: CJE139_RS02250

2. ATP:Pantothenate 4-Phosphotransferase, EC 2.7.1.33
   ATP + pantetheine ⇌ ADP + H+ + Pantetheine 4-phosphate  (cytosol)
   Genes: 889248.3.1465_9.peg

3. Phosphopantetheine Adenylyltransferase (Ec 2.7.7.3)
   ATP + H+ + Pantetheine 4-phosphate → Dephospho-CoA + Diphosphate  (cytosol)
   Genes: 889248.3.1012_15.peg

4. Dephospho Coenzyme A Kinase, EC 2.7.1.24
   ATP + Dephospho-CoA → ADP + CoA + H+  (cytosol)
   Genes: 889248.3.1322_12.peg

5. 2 dehydropantoate formaldehyde lyase 3 methyl 2 oxobutanoate forming
   2-Dehydropantoate ⇌ 3-methyl-2-oxobutanoate + formaldehyde  (cytosol)
   Genes: CJE139_RS02410

6. 3-methyl-2-oxobutanoate hydroxymethyltransferase, EC 2.1.2.11
   3-methyl-2-oxobutanoate + H2O + 5,10-Methylenetetrahydrofolate → 2-Dehydropantoate + 5,6,7,8-Tetrahydrofolate  (cytosol)
   Genes: 889248.3.560.peg

7. 2 dehydropantoate 2 reductase, EC 1.1.1.169
   2-Dehydropantoate + H+ + NADPH ⇌ NADP+ + (R)-Pantoate  (cytosol)
   Genes: CJE139_RS07825 or WP_002858483.1

8. pantothenate synthase, EC 6.3.2.1
   beta-alanine + ATP + (R)-Pantoate → AMP + H+ + (R)-Pantothenate + Diphosphate  (cytosol)
   Genes: 889248.3.561.peg

9. Pantothenate Kinase, EC 2.7.1.33
   ATP + (R)-Pantothenate → D-4-Phosphopantothenate + ADP + H+  (cytosol)
   Genes: 889248.3.1465_9.peg

10. Phosphopantothenate-Cysteine Ligase, EC 6.3.2.-, 6.3.2.5
   D-4-Phosphopantothenate + ATP + L-cysteine → N-((R)-4-Phosphopantothenoyl)-L-cysteine + AMP + H+ + Diphosphate  (cytosol)
   Genes: CJE139_RS03180

11. Phosphopantothenoylcysteine Decarboxylase, EC 4.1.1.36
   N-((R)-4-Phosphopantothenoyl)-L-cysteine + H+ → CO2 + Pantetheine 4-phosphate  (cytosol)
   Genes: 889248.3.1004.peg

12. (R)-4-Phosphopantothenate:L-Cysteine Ligase Ec:6.3.2.5
   D-4-Phosphopantothenate + CTP + L-cysteine → N-((R)-4-Phosphopantothenoyl)-L-cysteine + CMP + H+ + Diphosphate  (cytosol)
   Genes: 889248.3.1004.peg